One subsystem of 411473.3 (emmamglass/ProbioticsAndWomensHealth), a genome-scale metabolic model of Ruminococcus callidus ATCC 27760: 7 reactions and 8 genes.
The model file names no subsystems; reactions are grouped by the subsystem or pathway that their identifiers have in BiGG, VMH, KEGG or MetaCyc, so a group may be only a fragment of its pathway.
Gene identifiers with a prefix, such as ipo:Ilyop_2771, appear to be sequence matches in KEGG and can belong to other species.

1. thiosulfate:cyanide sulfurtranserase, EC 2.8.1.1
   HCN + H2S2O3 ⇌ Thiocyanate + Sulfite + H+  (cytosol)
   Genes: ipo:Ilyop_2771

2. alkanesulfonate, reduced-FMN:oxygen oxidoreductase, EC 1.14.14.5
   Alkanesulfonate + O2 + FMNH2 ⇌ H2O + FMN + Sulfite + RCHO  (cytosol)
   Genes: pam:PANA_1376

3. Sulfite Reductase (Ferredoxin), EC 1.8.7.1
   6 H+ + Sulfite + 6 Reducedferredoxin ⇌ 3 H2O + H2S + 6 Oxidizedferredoxin  (cytosol)
   Genes: hhl:Halha_2341

4. 3'-Phospho-5'-Adenylyl Sulfate 3'-Phosphohydrolase, EC 3.1.3.7
   H2O + 3-phosphoadenylylsulfate → Phosphate + APS  (cytosol)
   Genes: rch:RUM_04390 or ccb:Clocel_1790

5. Amp,Sulfite:Acceptor Oxidoreductase (Adenosine-5'-Phosphosulfate-Forming), EC 1.8.99.2
   FADH2 + APS → FAD + AMP + H+ + Sulfite  (cytosol)
   Genes: ruj:E5Z56_09525 or cthm:CFE_1042 or ruj:E5Z56_09520

6. L-Homocysteine Hydrogen-Sulfide-Lyase (Deaminating; 2-Oxobutanoate-Forming), EC 4.4.1.2
   H2O + Homocysteine → NH3 + H+ + 2-Oxobutyrate + H2S  (cytosol)

7. rxn40040_c
   5 H2O + 8 Cytochrome c3+ + H2S2O3 ⇌ 2 Sulfate + 11 H+ + 8 Cytochrome c2+  (cytosol)

Subsystem: Sulfur metabolism